AGORA2 Staphylococcus aureus A6224: Peptide metabolism
Organism: Staphylococcus aureus A6224
18 reactions and 3 genes.

reaction | equation | compartment | EC | gene rule | PMID
Hydrolysis of L-alanyl-L-aspartate | L-alanyl-L-aspartate + Water <-> L-alanine + L-aspartate | cytosol | 3.4.11.23 | SAHG_RS05945 or SAHG_RS16270 or SAHG_RS09870 | -
Hydrolysis of L-alanyl-L-glutamine | L-alanyl-L-glutamine + Water <-> L-alanine + L-glutamine | cytosol | 3.4.11.23 | SAHG_RS05945 or SAHG_RS16270 or SAHG_RS09870 | -
Hydrolysis of L-alanyl-L-glutamate | L-alanyl-L-glutamate + Water <-> L-alanine + L-glutamate | cytosol | 3.4.11.23 | SAHG_RS05945 or SAHG_RS16270 or SAHG_RS09870 | -
Hydrolysis of L-alanylglycine | L-alanylglycine + Water <-> L-alanine + Glycine | cytosol | 3.4.11.23 | SAHG_RS05945 or SAHG_RS16270 or SAHG_RS09870 | -
Hydrolysis of L-alanyl-L-histidine | L-alanyl-L-histidine + Water <-> L-alanine + L-histidine | cytosol | 3.4.11.23 | SAHG_RS05945 or SAHG_RS16270 or SAHG_RS09870 | -
Hydrolysis of L-alanyl-L-leucine | L-alanyl-L-leucine + Water <-> L-alanine + L-leucine | cytosol | 3.4.11.23 | SAHG_RS05945 or SAHG_RS16270 or SAHG_RS09870 | -
Hydrolysis of L-alanyl-L-threonine | L-alanyl-L-threonine + Water <-> L-alanine + L-threonine | cytosol | 3.4.11.23 | SAHG_RS05945 or SAHG_RS16270 or SAHG_RS09870 | -
Hydrolysis of L-methionyl-L-alanine | Water + L-methionyl-L-alanine <-> L-alanine + L-methionine | cytosol | 3.4.11.23 | SAHG_RS05945 or SAHG_RS16270 or SAHG_RS09870 | -
Hydrolysis of Glycyl-L-methionine | Glycyl-L-methionine + Water <-> Glycine + L-methionine | cytosol | 3.4.11.23 | SAHG_RS05945 or SAHG_RS16270 or SAHG_RS09870 | -
Hydrolysis of Glycyl-L-asparagine | Glycyl-L-asparagine + Water <-> L-asparagine + Glycine | cytosol | 3.4.11.23 | SAHG_RS05945 or SAHG_RS16270 or SAHG_RS09870 | -
Hydrolysis of Glycyl-L-aspartate | Glycyl-L-aspartate + Water <-> L-aspartate + Glycine | cytosol | 3.4.11.23 | SAHG_RS05945 or SAHG_RS16270 or SAHG_RS09870 | -
Hydrolysis of Glycyl-L-glutamine | Glycyl-L-glutamine + Water <-> L-glutamine + Glycine | cytosol | 3.4.11.23 | SAHG_RS05945 or SAHG_RS16270 or SAHG_RS09870 | -
Hydrolysis of Glycyl-L-glutamate | Glycyl-L-glutamate + Water <-> L-glutamate + Glycine | cytosol | 3.4.11.23 | SAHG_RS05945 or SAHG_RS16270 or SAHG_RS09870 | -
Hydrolysis of Glycylleucine | Glycylleucine + Water <-> Glycine + L-leucine | cytosol | 3.4.11.2 | SAHG_RS05945 or SAHG_RS16270 or SAHG_RS09870 | -
Hydrolysis of Glycylphenylalanine | Glycylphenylalanine + Water <-> Glycine + L-phenylalanine | cytosol | 3.4.11.2 | SAHG_RS05945 or SAHG_RS16270 or SAHG_RS09870 | -
Hydrolysis of Prolylglycine | Glycylproline + Water <-> Glycine + L-proline | cytosol | 3.4.13.18 | SAHG_RS05945 or SAHG_RS16270 or SAHG_RS09870 | -
Hydrolysis of Glycyl-L-tyrosine | Glycyl-L-tyrosine + Water <-> Glycine + L-tyrosine | cytosol | 3.4.11.23 | SAHG_RS05945 or SAHG_RS16270 or SAHG_RS09870 | -
Gly-Cys aminopeptidase | Gly-Cys + Water -> L-cysteine + Glycine | cytosol | - | SAHG_RS05945 or SAHG_RS16270 or SAHG_RS09870 | -